Inorganic Ion Transport and Metabolism in an organism or community that the file does not name
Subsystem of SRR9206022.asm1 (Gibbons-Lab/2021_microbiome_course_data), a genome-scale metabolic model of an organism or community that the file does not name. It holds 48 reactions and 53 genes.
The model file names no subsystems; reactions are grouped by the subsystem or pathway that their identifiers have in BiGG, VMH, KEGG or MetaCyc, so a group may be only a fragment of its pathway.

1. Calcium / sodium antiporter (1:1) (CAt6pp)
   Calcium [cytosol] + Sodium [periplasm] <=> Calcium [periplasm] + Sodium [cytosol]
   Genes: k141_979_96

2. Iron (II) transport via ABC system (periplasm) (FE2abcpp)
   ATP [cytosol] + Fe2+ [periplasm] + H2O [cytosol] => ADP [cytosol] + Fe2+ [cytosol] + H+ [cytosol] + Phosphate [cytosol]
   Genes: k141_930_226 or (k141_137_8 and k141_398_154)

3. Iron (II) transport in via proton symport (periplasm) (FE2t2pp)
   Fe2+ [periplasm] + H+ [periplasm] => Fe2+ [cytosol] + H+ [cytosol]
   Genes: k141_1048_7

4. Iron (+2) transport in via permease (no H+) (FE2tpp)
   Fe2+ [periplasm] => Fe2+ [cytosol]
   Genes: k141_710_8

5. Iron transport from ferric-dicitrate via ABC system (periplasm) (FE3DCITabcpp)
   ATP [cytosol] + Fe(III)dicitrate [periplasm] + H2O [cytosol] => ADP [cytosol] + 2 Citrate [cytosol] + Iron (Fe3+) [cytosol] + H+ [cytosol] + Phosphate [cytosol]
   Genes: k141_930_107 or (k141_930_108 and k141_930_157) or (k141_930_108 and k141_946_48)

6. Fe-enterobactin transport via ABC system (periplasm) (FEENTERabcpp), EC 3.6.3.34
   ATP [cytosol] + Fe-enterobactin [periplasm] + H2O [cytosol] => ADP [cytosol] + Fe-enterobactin [cytosol] + H+ [cytosol] + Phosphate [cytosol]
   Genes: k141_930_108 and k141_946_48

7. Fe-enterobactin reduction (Fe(III)-unloading) (FEENTERR2)
   2 Fe-enterobactin + Reduced FMN => 2 Enterochelin + 2 Fe2+ + FMN C17H19N4O9P + 2 H+  (cytosol)

8. Enterochelin transport (secretion periplasm) (FEENTERtex)
   Enterochelin [periplasm] + H+ [periplasm] => Enterochelin [extracellular space] + H+ [cytosol]

9. Ferroxidase (FEROpp), EC 1.16.3.1
   4 Fe2+ + 4 H+ + O2 => 4 Iron (Fe3+) + 2 H2O  (periplasm)

10. Iron (III) transport via ABC system (periplasm to cytoplasm) (FE3abcpp), EC 3.6.3.30
   ATP [cytosol] + Iron (Fe3+) [periplasm] + H2O [cytosol] => ADP [cytosol] + Iron (Fe3+) [cytosol] + H+ [cytosol] + Phosphate [cytosol]
   Genes: k141_401_12 or k141_819_7 or (k141_401_12 and k141_930_66)

11. Mercury (Hg+2) ABC transporter (periplasm) (HG2abcpp)
   ATP [cytosol] + H2O [cytosol] + Mercury charged 2 [cytosol] => ADP [cytosol] + H+ [cytosol] + Mercury charged 2 [periplasm] + Phosphate [cytosol]
   Genes: k141_326_32

12. Magnesium (+2) transport in via diffusion (MG2tpp)
   Magnesium [periplasm] => Magnesium [cytosol]
   Genes: k141_351_38 or k141_400_30

13. Magnesium (Mg+2) ABC transporter (ubtake, periplasm) (MG2uabcpp), EC 3.6.3.2
   ATP [cytosol] + H2O [cytosol] + Magnesium [periplasm] => ADP [cytosol] + H+ [cytosol] + Magnesium [cytosol] + Phosphate [cytosol]
   Genes: k141_326_48 or k141_943_281 or (k141_335_41 and k141_351_38)

14. Manganese transport in via permease (no H+) (MN2tpp)
   Manganese [periplasm] => Manganese [cytosol]
   Genes: k141_710_8

15. Manganese Mn2 transport via ABC system periplasm (MNabc_1), EC 3.6.3.35
   ATP [cytosol] + H2O [cytosol] + Manganese [periplasm] => ADP [cytosol] + H+ [cytosol] + Manganese [cytosol] + Phosphate [cytosol]
   Genes: k141_137_8 or k141_65_124 or k141_716_25 or (k141_137_8 and k141_398_154)

16. Sodium transport out via proton antiport (cytoplasm to periplasm) (NAt3pp)
   H+ [periplasm] + Sodium [cytosol] => H+ [cytosol] + Sodium [periplasm]
   Genes: k141_301_56 or k141_45_34 or k141_815_21 or k141_859_25

17. Ammonia reversible transport (periplasm) (NH4tpp)
   Ammonium [periplasm] <=> Ammonium [cytosol]
   Genes: k141_330_61 (can also be spontaneous)

18. Nitrite transport in via proton symport, reversible (periplasm) (NO2t2rpp)
   H+ [periplasm] + Nitrite [periplasm] => H+ [cytosol] + Nitrite [cytosol]
   Genes: k141_282_21

19. O2 transport via diffusion (periplasm) (O2tpp)
   O2 [periplasm] <=> O2 [cytosol]
   Genes: none (spontaneous)

20. Phosphate reversible transport via symport (periplasm) (PIt2rpp)
   H+ [periplasm] + Phosphate [periplasm] => H+ [cytosol] + Phosphate [cytosol]
   Genes: k141_45_35

21. Phosphate export via facillated diffusion (periplasm) (PItpp)
   Phosphate [cytosol] => Phosphate [periplasm]
   Genes: k141_326_43

22. Phosphate transport via ABC system (uptake, periplasm) (PIuabcpp), EC 3.6.3.27
   ATP [cytosol] + H2O [cytosol] + Phosphate [periplasm] => ADP [cytosol] + H+ [cytosol] + 2 Phosphate [cytosol]
   Genes: k141_996_23 and k141_996_24 and k141_996_25

23. Salmochelin S4 Fe III transport via ABC system periplasm (SALCHS4FEabcpp)
   ATP [cytosol] + H2O [cytosol] + Salmochelin-S4-Fe-III [periplasm] => ADP [cytosol] + H+ [cytosol] + Phosphate [cytosol] + Salmochelin-S4-Fe-III [cytosol]
   Genes: k141_930_108 and k141_946_48

24. Salmochelin S4 Fe III reduction Fe III unloading (SALCHS4FER1)
   FADH2 + 2 Salmochelin-S4-Fe-III => FAD + 2 Fe2+ + 4 H+ + 2 Salmochelin-S4  (cytosol)

25. Salmochelin S4 transport secretion periplasm (SALCHS4tex)
   H+ [periplasm] + Salmochelin-S4 [periplasm] => H+ [cytosol] + Salmochelin-S4 [extracellular space]

26. Selenite transport via diffusion, cytosol (SELTt)
   Selenite [extracellular space] <=> Selenite [cytosol]

27. Selenate transport via proton symport (periplasm) (SELtpp)
   2 H+ [periplasm] + Selenate [periplasm] => 2 H+ [cytosol] + Selenate [cytosol]
   Genes: k141_930_66

28. Sulfate transport in via proton symport (periplasm to cytoplasm) (SO4t2pp)
   H+ [periplasm] + Sulfate [periplasm] => H+ [cytosol] + Sulfate [cytosol]
   Genes: k141_580_12

29. Sulfate transport via ABC system (periplasm) (SULabcpp), EC 3.6.3.25
   ATP [cytosol] + H2O [cytosol] + Sulfate [periplasm] => ADP [cytosol] + H+ [cytosol] + Phosphate [cytosol] + Sulfate [cytosol]
   Genes: k141_1005_43 or k141_599_27 or k141_930_157 or k141_930_66 or k141_996_24 or (k141_1005_43 and k141_996_24)

30. Thiosulfate transport via ABC system (periplasm) (TSULabcpp), EC 3.6.3.25
   ATP [cytosol] + H2O [cytosol] + Thiosulfate [periplasm] => ADP [cytosol] + H+ [cytosol] + Phosphate [cytosol] + Thiosulfate [cytosol]
   Genes: k141_599_27 or k141_930_157 or k141_930_66

31. Cadmium (Cd+2) ABC transporter (periplasm) (CD2abcpp), EC 3.6.3.3, 3.6.3.46
   ATP [cytosol] + Cadmium [cytosol] + H2O [cytosol] => ADP [cytosol] + Cadmium [periplasm] + H+ [cytosol] + Phosphate [cytosol]
   Genes: k141_326_32

32. Cadmium (+2) transport in via permease (no H+) (CD2tpp)
   Cadmium [periplasm] => Cadmium [cytosol]
   Genes: k141_710_8

33. Chloride transport out via proton antiport (2:1) (periplasm) (CLt3_2pp)
   2 Chloride [cytosol] + H+ [periplasm] => 2 Chloride [periplasm] + H+ [cytosol]
   Genes: k141_45_48 or k141_874_42

34. Chloride ion transport in via diffusion (periplasm) (CLtipp)
   Chloride [periplasm] => Chloride [cytosol]

35. Cobalt (Co+2) ABC transporter (periplasm) (COBALT2abcpp)
   ATP [cytosol] + Co2+ [cytosol] + H2O [cytosol] => ADP [cytosol] + Co2+ [periplasm] + H+ [cytosol] + Phosphate [cytosol]
   Genes: k141_326_32 or k141_930_157

36. Cobalt transport in via permease (no H+) (COBALT2tpp)
   Co2+ [periplasm] => Co2+ [cytosol]
   Genes: k141_400_30 or k141_710_8

37. Cobalt II transport via ABC system periplasm I (Cobalt2abcppI)
   ATP [cytosol] + Co2+ [periplasm] + H2O [cytosol] => ADP [cytosol] + Co2+ [cytosol] + H+ [cytosol] + Phosphate [cytosol]
   Genes: k141_815_12 or k141_930_157

38. Copper (Cu+2) ABC transporter (periplasm) (CU2abcpp), EC 3.6.3.4
   ATP [cytosol] + Copper [cytosol] + H2O [cytosol] => ADP [cytosol] + Copper [periplasm] + H+ [cytosol] + Phosphate [cytosol]
   Genes: k141_326_32 or k141_943_155

39. Copper transport in via permease (no H+) (CU2tpp)
   Copper [periplasm] => Copper [cytosol]
   Genes: k141_710_8

40. Potassium ABC transporter (periplasm) (Kabcpp), EC 3.6.3.10, 3.6.3.12
   ATP [cytosol] + H2O [cytosol] + Potassium [periplasm] => ADP [cytosol] + H+ [cytosol] + Potassium [cytosol] + Phosphate [cytosol]
   Genes: (k141_49_3 and k141_49_4) or (k141_49_3 and k141_49_4 and k141_49_5) or (k141_49_3 and k141_49_4 and k141_49_5 and k141_49_8)

41. Potassium transport out via proton antiport (periplasm) (Kt3pp)
   H+ [periplasm] + Potassium [cytosol] => H+ [cytosol] + Potassium [periplasm]
   Genes: k141_351_57 or k141_45_34 or k141_460_3 or k141_549_43 or k141_77_17

42. Potassium transport in via proton symport (periplasm) (Kt2pp)
   H+ [periplasm] + Potassium [periplasm] => H+ [cytosol] + Potassium [cytosol]
   Genes: k141_282_13 or k141_335_30 or k141_335_39 or k141_45_65

43. Nickle (Ni+2) ABC transporter (periplasm) (NI2abcpp), EC 3.6.3.24
   ATP [cytosol] + H2O [cytosol] + Nickel [cytosol] => ADP [cytosol] + H+ [cytosol] + Nickel [periplasm] + Phosphate [cytosol]
   Genes: k141_326_32

44. Nickel (+2) transport in via permease (no H+) (NI2tpp)
   Nickel [periplasm] => Nickel [cytosol]
   Genes: k141_400_30

45. Nickel transport via ABC system (uptake, periplasm) (NI2uabcpp), EC 3.6.3.24
   ATP [cytosol] + H2O [cytosol] + Nickel [periplasm] => ADP [cytosol] + H+ [cytosol] + Nickel [cytosol] + Phosphate [cytosol]
   Genes: k141_865_106 or k141_930_157 or k141_933_10 or k141_943_281

46. Zinc (Zn+2) ABC transporter, efflux (periplasm) (ZN2abcpp), EC 3.6.3.5
   ATP [cytosol] + H2O [cytosol] + Zinc [cytosol] => ADP [cytosol] + H+ [cytosol] + Phosphate [cytosol] + Zinc [periplasm]
   Genes: k141_326_32

47. Zinc transport in via permease (no H+) (ZN2tpp)
   Zinc [periplasm] => Zinc [cytosol]
   Genes: k141_710_8

48. Zinc (Zn+2) transport via ABC system (periplasm) (ZNabcpp), EC 3.6.3.5
   ATP [cytosol] + H2O [cytosol] + Zinc [periplasm] => ADP [cytosol] + H+ [cytosol] + Phosphate [cytosol] + Zinc [cytosol]
   Genes: k141_65_124 or k141_716_25 or (k141_398_154 and k141_716_25)